model_modified (SysBioChalmers/EnzymeConstrained_humanModels): Glycine, serine and threonine metabolism
Organism: Homo sapiens
52 reactions and 49 genes.

1. HMR_0457, EC 2.7.1.31
   ATP + glycerate => 3-phospho-D-glycerate + ADP  (cytosol)
   Genes: GLYCTK

2. HMR_3839, EC 1.1.1.95
   3-phospho-D-glycerate + NAD+ <=> 3-phosphonooxypyruvate + H+ + NADH  (cytosol)
   Genes: PHGDH or UBAC2

3. HMR_3841, EC 2.6.1.52
   3-phosphonooxypyruvate + glutamate <=> 3-phosphoserine + AKG  (cytosol)
   Genes: PSAT1

4. HMR_3843, EC 3.1.3.3
   3-phosphoserine + H2O => Pi + serine  (cytosol)
   Genes: VPS29 or PSPH

5. HMR_3845, EC 2.1.2.1
   serine + THF <=> 5,10-methylene-THF + glycine + H2O  (cytosol)
   Genes: SHMT1

6. HMR_3901, EC 2.1.1.20
   glycine + SAM => SAH + sarcosine  (cytosol)
   Genes: GNMT

7. N, N-Dimethylglycine:Electron-Transfer Flavoprotein Oxidoreductase (Demethylating) (HMR_4700), EC 1.5.8.4
   formaldehyde + H+ + NADPH + sarcosine <=> dimethylglycine + H2O + NADP+  (cytosol)
   Genes: PDPR

8. HMR_4582, EC 2.1.4.1
   arginine + glycine <=> guanidinoacetate + ornithine  (cytosol)
   Genes: GATM

9. HMR_3883, EC 4.3.1.17, 4.3.1.19
   serine => NH3 + pyruvate  (cytosol)
   Genes: SDS or SDSL or SRR

10. HMR_4198, EC 2.6.1.51
   pyruvate + serine => alanine + hydroxypyruvate  (cytosol)
   Genes: AGXT

11. HMR_4199, EC 3.5.1.14
   H2O + N-acetyl-L-alanine <=> acetate + alanine  (cytosol)
   Genes: ABHD14A-ACY1 or ACY1

12. HMR_4200, EC 4.3.1.17, 4.3.1.19
   serine => dehydroalanine + H2O  (cytosol)
   Genes: SDS or SDSL or SRR

13. HMR_3974, EC 4.3.1.17, 4.3.1.19
   dehydroalanine + H2O => NH3 + pyruvate  (cytosol)
   Genes: SDS or SDSL or SRR

14. HMR_0460, EC 2.7.1.31
   ATP + glycerate => 3-phospho-D-glycerate + ADP  (mitochondria)
   Genes: GLYCTK

15. HMR_3750, EC 2.3.1.13
   CoA + isobutyrylglycine <=> glycine + isobutyryl-CoA  (mitochondria)
   Genes: GLYAT or GLYATL2 or GLYATL1

16. HMR_3771, EC 2.3.1.13
   CoA + isovalerylglycine <=> glycine + isovaleryl-CoA  (mitochondria)
   Genes: GLYAT or GLYATL2 or GLYATL1

17. HMR_3772, EC 2.3.1.13
   3-methylcrotonoylglycine + CoA <=> 3-methylcrotonyl-CoA + glycine  (mitochondria)
   Genes: GLYAT or GLYATL2 or GLYATL1

18. HMR_3770, EC 1.3.8.5
   3-methylcrotonyl-CoA + FADH2 <=> FAD + isovaleryl-CoA  (mitochondria)
   Genes: ACADSB

19. HMR_3782, EC 2.3.1.13
   2-methylbutyryl-CoA + glycine <=> 2-methylbutyrylglycine + CoA  (mitochondria)
   Genes: GLYAT or GLYATL2 or GLYATL1

20. HMR_3847, EC 2.3.1.29
   CoA + L-2-amino-3-oxobutanoic acid <=> acetyl-CoA + glycine  (mitochondria)
   Genes: GCAT

21. HMR_3939, EC 2.3.1.37
   2-amino-3-oxoadipate + CoA <=> glycine + succinyl-CoA  (mitochondria)
   Genes: ALAS1 or ALAS2 or CPNE7

22. HMR_4742, EC 2.3.1.37
   glycine + succinyl-CoA => 5-aminolevulinate + CO2 + CoA  (mitochondria)
   Genes: ALAS1 or ALAS2 or CPNE7

23. HMR_4792, EC 2.1.2.1
   5,10-methylene-THF + glycine + H2O <=> serine + THF  (mitochondria)
   Genes: SHMT2

24. HMR_8434, EC 1.8.1.4, 2.1.2.10
   S-aminomethyldihydrolipoamide + THF => 5,10-methylene-THF + dihydrolipoamide + NH3  (mitochondria)
   Genes: DLD or GCSH or AMT or GLDC

25. HMR_6409, EC 1.8.1.4, 2.1.2.10
   H+ + lipoamide + NADH <=> dihydrolipoamide + NAD+  (mitochondria)
   Genes: DLD or GCSH or AMT or GLDC

26. HMR_8436, EC 1.8.1.4, 2.1.2.10
   S-aminomethyldihydrolipoylprotein + THF => 5,10-methylene-THF + dihydrolipoylprotein + NH3  (mitochondria)
   Genes: DLD or GCSH or AMT or GLDC

27. HMR_8437, EC 1.8.1.4, 2.1.2.10
   H+ + lipoylprotein + NADH <=> dihydrolipoylprotein + NAD+  (mitochondria)
   Genes: DLD or GCSH or AMT or GLDC

28. HMR_8433, EC 1.8.1.4, 2.1.2.10
   glycine + lipoamide => CO2 + S-aminomethyldihydrolipoamide  (mitochondria)
   Genes: DLD or GCSH or AMT or GLDC

29. HMR_8435, EC 1.4.4.2
   glycine + lipoylprotein => CO2 + S-aminomethyldihydrolipoylprotein  (mitochondria)
   Genes: DLD or GCSH or AMT or GLDC

30. HMR_3752, EC 1.3.8.5
   FADH2 + methacrylyl-CoA <=> FAD + isobutyryl-CoA  (mitochondria)
   Genes: ACADSB

31. HMR_3784, EC 1.3.8.5
   2-methylbutyryl-CoA + FAD <=> FADH2 + tiglyl-CoA  (mitochondria)
   Genes: ACADSB

32. HMR_3849, EC 1.5.3.1, 1.5.99.1
   H2O + O2 + sarcosine => formaldehyde + glycine + H2O2  (peroxisome)
   Genes: SARDH or PIPOX

33. HMR_4789, EC 1.4.3.3
   glycine + H2O + O2 => glyoxalate + H2O2 + NH3  (peroxisome)
   Genes: DAO

34. HMR_4791, EC 2.6.1.44
   alanine + glyoxalate => glycine + pyruvate  (peroxisome)
   Genes: AGXT

35. HMR_4467, EC 2.6.1.51
   pyruvate + serine => alanine + hydroxypyruvate  (peroxisome)
   Genes: AGXT

36. HMR_3852, EC 1.4.3.21
   aminoacetone + H2O + O2 => H2O2 + methylglyoxal + NH3  (cytosol)
   Genes: AOC3

37. HMR_3856, EC 1.1.1.79, 1.1.1.81
   H+ + methylglyoxal + NADH => D-lactaldehyde + NAD+  (cytosol)
   Genes: GRHPR

38. HMR_4584, EC 2.7.3.2
   ATP + creatine <=> ADP + creatine-phosphate + 2 H+  (cytosol)
   Genes: CKM or CKMT2 or CKB or CKMT1A or CKMT1B

39. HMR_4696, EC 1.1.99.1
   choline + NAD+ => betaine + H+ + NADH  (cytosol)
   Genes: CHDH

40. HMR_4697, EC 1.2.1.8
   betaine + H2O + NAD+ => betaine + 2 H+ + NADH  (cytosol)
   Genes: ALDH7A1

41. HMR_4699, EC 2.1.1.5
   betaine + homocysteine => dimethylglycine + methionine  (cytosol)
   Genes: BHMT2 or BHMT

42. HMR_4698, EC 1.2.1.8
   betaine + H2O + NADP+ => betaine + 2 H+ + NADPH  (cytosol)
   Genes: ALDH7A1

43. HMR_4788, EC 2.6.1.44
   alanine + glyoxalate => glycine + pyruvate  (mitochondria)
   Genes: AGXT2 or AGXT

44. HMR_8441, EC 1.1.99.1
   choline + FAD => betaine + FADH2  (mitochondria)
   Genes: CHDH

45. HMR_8440, EC 1.2.1.8
   betaine + H2O + NAD+ => betaine + 2 H+ + NADH  (mitochondria)
   Genes: ALDH7A1

46. HMR_9718, EC 2.7.1.39
   ATP + homoserine => ADP + O-phospho-L-homoserine  (cytosol)

47. HMR_9486, EC 4.2.3.1
   H2O + O-phospho-L-homoserine => Pi + threonine  (cytosol)
   Genes: THNSL1

48. HMR_4348, EC 4.3.1.19
   threonine => 2-oxobutyrate + NH3  (cytosol)
   Genes: SDS or SDSL

49. HMR_5392, EC 6.3.2.17
   5 ATP + 5 glutamate + THF => 5 ADP + 5 Pi + THF-hexaglutamate  (cytosol)
   Genes: FPGS

50. HMR_5393, EC 3.4.19.9
   5 H2O + THF-hexaglutamate => 5 glutamate + THF  (cytosol)
   Genes: GGH

51. HMR_7702, EC 1.1.1.79, 1.1.1.81
   glyoxalate + H+ + NADPH <=> glycolate + NADP+  (cytosol)
   Genes: GRHPR

52. HMR_7703, EC 1.1.3.15
   glycolate + O2 => glyoxalate + H2O2  (cytosol)
   Genes: HAO1 or HAO2

Genes: GLYCTK, GLYAT, GLYATL2, GLYATL1, ACADSB, PHGDH, UBAC2, PSAT1, VPS29, PSPH, SHMT1, GCAT, SARDH, PIPOX, AOC3, GRHPR, SDS, SDSL, SRR, GNMT, ALAS1, ALAS2, CPNE7, AGXT, ABHD14A-ACY1, ACY1, GATM, CKM, CKMT2, CKB, CKMT1A, CKMT1B, CHDH, ALDH7A1, BHMT2, BHMT, PDPR, AGXT2, DAO, SHMT2, FPGS, GGH, DLD, GCSH, AMT, GLDC, HAO1, HAO2, THNSL1